MetaCyc:alpha-linolenate metabolites biosynthesis in an organism or community that the file does not name
Subsystem of Model Exported from COBRA Toolbox (emilpaulitz/PCM), a genome-scale metabolic model of an organism or community that the file does not name. It holds 3 reactions and 3 genes.

reaction | equation | compartment | EC | gene rule | PMID
LOX_h_EXP_1: 13-lipoperoxidase | O2, oxygen [chloroplast] + [FA0101] FA 18:3(9Z,12Z,15Z) [chloroplastMembrane] + 0.381372 prot_G00019 [chloroplast] => [FA0200] FA 18:3;O2 [(9Z,11E,15Z)-(13S)-Hydroperoxyoctadeca-9,11,15-trienoate] [chloroplastMembrane] | several | 1.13.11.12 | ATN13_1G60500 | -
LOX_h_EXP_2: 13-lipoperoxidase | O2, oxygen [chloroplast] + [FA0101] FA 18:3(9Z,12Z,15Z) [chloroplastMembrane] + 0.382361 prot_G00404 [chloroplast] => [FA0200] FA 18:3;O2 [(9Z,11E,15Z)-(13S)-Hydroperoxyoctadeca-9,11,15-trienoate] [chloroplastMembrane] | several | 1.13.11.12 | ATN13_1G65130 | -
LOX_h_EXP_3: 13-lipoperoxidase | O2, oxygen [chloroplast] + [FA0101] FA 18:3(9Z,12Z,15Z) [chloroplastMembrane] + 0.372144 prot_G00739 [chloroplast] => [FA0200] FA 18:3;O2 [(9Z,11E,15Z)-(13S)-Hydroperoxyoctadeca-9,11,15-trienoate] [chloroplastMembrane] | several | 1.13.11.12 | ATN13_3G41170 | -